No description (dengxiao01/model_contorl): Cell Envelope Biosynthesis
Organism: Chlorobaculum tepidum TLS
5 reactions and 5 genes.
The model file names no subsystems; reactions are grouped by the subsystem or pathway that their identifiers have in BiGG, VMH, KEGG or MetaCyc, so a group may be only a fragment of its pathway.

- D-glutamate <-> L-glutamate in the generic compartment 1. mnxr100288 (EC 5.1.1.3), encoded by murI;CT0284.
- alpha-D-glucosamine 6-phosphate + L-glutamate <-> beta-D-fructose 6-phosphate + L-glutamine in the generic compartment 1. mnxr144996 (EC 2.6.1.16), encoded by glmS;CT0130.
- UDP-N-acetyl-alpha-D-glucosamine + phosphoenolpyruvate <-> UDP-N-acetyl-3-O-(1-carboxyvinyl)-alpha-D-glucosamine + phosphate in the generic compartment 1. mnxr146653 (EC 2.5.1.7), encoded by murA;CT0555.
- L-alanine + UDP-N-acetyl-alpha-D-muramate + ATP <-> H(+) + ADP + UDP-N-acetyl-alpha-D-muramoyl-L-alanine + phosphate in the generic compartment 1. mnxr152000 (EC 6.3.2.8), encoded by murC;CT0033.
- D-alanyl-D-alanine + H(+) + ADP + phosphate <-> 2 D-alanine + ATP in the generic compartment 1. mnxr190644 (EC 6.3.2.4), encoded by ddl;ddlA;CT1345.